Propanoate metabolism - Rickettsia prowazekii Katsinyian
KEGG pathway rps00640
Organism: Rickettsia prowazekii Katsinyian (Prokaryotes > Bacteria > Alphaproteobacteria > Rickettsia)
Genes are placed on KEGG's reference pathway by orthology. The organism may not use every step.
Class: Metabolism > Carbohydrate metabolism

Reactions
Propenoyl-CoA <=> 3-Hydroxypropionyl-CoA. 3-Hydroxypropionyl-CoA <=> Propenoyl-CoA + H2O (R03045, EC 4.2.1.17). Catalysed by 3-hydroxyacyl-CoA dehydrogenase / enoyl-CoA hydratase / 3-hydroxybutyryl-CoA epimerase: M9Y_02685.
Propanoyl-CoA => (S)-Methylmalonyl-CoA. ATP + Propanoyl-CoA + HCO3- <=> ADP + Orthophosphate + (S)-Methylmalonyl-CoA (R01859, EC 6.4.1.3). Catalysed by propionyl-CoA carboxylase alpha subunit: M9Y_02970; propionyl-CoA carboxylase beta subunit: M9Y_02975.
(Z)-But-2-ene-1,2,3-tricarboxylate <=> (2S,3R)-3-Hydroxybutane-1,2,3-tricarboxylate. (2S,3R)-3-Hydroxybutane-1,2,3-tricarboxylate <=> (Z)-But-2-ene-1,2,3-tricarboxylate + H2O (R04425, EC 4.2.1.99). Catalysed by aconitate hydratase A / 2-methylisocitrate dehydratase: M9Y_03875.
Propanoyl phosphate <=> Propanoyl-CoA. Propanoyl-CoA + Orthophosphate <=> Propanoyl phosphate + CoA (R00921, EC 2.3.1.8). Catalysed by phosphate acetyltransferase: M9Y_00520.
Enzyme N6-(dihydrolipoyl)lysine => Enzyme N6-(lipoyl)lysine. Enzyme N6-(dihydrolipoyl)lysine + NAD+ <=> Enzyme N6-(lipoyl)lysine + NADH + H+ (R07618, EC 1.8.1.4). Catalysed by dihydrolipoyl dehydrogenase: M9Y_02240, M9Y_03905.
Propanoate <=> Propanoyl phosphate. ATP + Propanoate <=> ADP + Propanoyl phosphate (R01353, EC 2.7.2.1). Catalysed by acetate kinase: M9Y_00525.
Succinate <=> Succinyl-CoA. ATP + Succinate + CoA <=> ADP + Orthophosphate + Succinyl-CoA (R00405, EC 6.2.1.5). Catalysed by succinyl-CoA synthetase alpha subunit: M9Y_02105; succinyl-CoA synthetase beta subunit: sucC (M9Y_02110).
